Cysteine and methionine metabolism in Lactiplantibacillus plantarum
Subsystem of Lactobacillus plantarum strain RI-086 (Tjmoutinho/Lactobacillus), a genome-scale metabolic model of Lactiplantibacillus plantarum. It holds 18 reactions and 18 genes.
The model file names no subsystems; reactions are grouped by the subsystem or pathway that their identifiers have in BiGG, VMH, KEGG or MetaCyc, so a group may be only a fragment of its pathway.

- Acetyl-CoA + L-Serine → CoA + O-Acetyl-L-serine in the cytosol. acetyl-CoA:L-serine O-acetyltransferase (EC 2.3.1.30), encoded by 1590_._367_._peg_._1005.
- H2O + 5-Methylthioadenosine ⇌ Adenine + 5-Methylthio-D-ribose in the cytosol. Methylthioadenosine methylthioribohydrolase (EC 3.2.2.16, 3.2.2.9), encoded by 1590_._367_._peg_._2775 and 1590_._367_._peg_._2775.
- H2O + S-Adenosyl-homocysteine ⇌ Adenine + S-Ribosylhomocysteine in the cytosol. S-Adenosyl-L-homocysteine homocysteinylribohydrolase (EC 3.2.2.9), encoded by 1590_._367_._peg_._2775 and 1590_._367_._peg_._2775.
- H2O + L-Cysteine → NH3 + Pyruvate + H+ + H2S in the cytosol. L-Cysteine hydrogen-sulfide-lyase (deaminating; pyruvate-forming) (EC 4.1.99.1, 4.4.1.1, 4.4.1.28), encoded by 1590_._367_._peg_._1004.
- H2S + O-Succinyl-L-homoserine → Succinate + Homocysteine in the cytosol. O4-succinyl-L-homoserine:hydrogen sulfide S-(3-amino-3-carboxypropyl)transferase (EC 2.5.1.-, 2.5.1.48), encoded by 1590_._367_._peg_._1242.
- S-Adenosyl-L-methionine + Homocysteine → S-Adenosyl-homocysteine + L-Methionine + H+ in the cytosol. S-Adenosyl-L-methionine:L-homocysteine S-methyltransferase (EC 2.1.1.10), encoded by 1590_._367_._peg_._2255.
- H2O + S-Adenosyl-homocysteine ⇌ Homocysteine + Adenosine in the cytosol. S-Adenosyl-L-homocysteine hydrolase (EC 3.3.1.1), encoded by 1590_._367_._peg_._1456.
- Homocysteine + 5-Methyltetrahydropteroyltri-L-glutamate ⇌ L-Methionine + Tetrahydropteroyltri-L-glutamate in the cytosol. 5-Methyltetrahydropteroyltri-L-glutamate:L-homocysteine S-methyltransferase (EC 2.1.1.14), encoded by 1590_._367_._peg_._2053 or 1590_._367_._peg_._481.
- H2O + ATP + L-Methionine → Phosphate + PPi + S-Adenosyl-L-methionine + H+ in the cytosol. ATP:L-methionine S-adenosyltransferase (EC 2.5.1.6), encoded by 1590_._367_._peg_._2258.
- L-Glutamate + 4-methylthio 2-oxobutyrate ⇌ 2-Oxoglutarate + L-Methionine in the cytosol. 2-keto-4-methylthiobutyrate transamination (EC 2.6.1.5, 2.6.1.57), encoded by 1590_._367_._peg_._1341.
- Homocysteine + 5-Methyltetrahydrofolate → L-Methionine + Tetrahydrofolate in the cytosol. 5-Methyltetrahydrofolate:L-homocysteine S-methyltransferase (EC 2.1.1.13), no gene assigned.
- H2S + O-Acetyl-L-homoserine → Acetate + Homocysteine in the cytosol. O-acetyl-L-homoserine:hydrogen sulfide S-(3-amino-3-carboxypropyl)transferase (EC 2.5.1.49, 4.2.99.10), encoded by 1590_._367_._peg_._1242.
- L-Cysteine + O-Acetyl-L-homoserine ⇌ Acetate + H+ + Cystathionine in the cytosol. O-Acetyl-L-homoserine succinate-lyase (adding cysteine) (EC 2.5.1.48), encoded by 1590_._367_._peg_._2537.
- Acetyl-CoA + L-Homoserine → CoA + O-Acetyl-L-homoserine in the cytosol. Acetyl-CoA:L-homoserine O-acetyltransferase (EC 2.3.1.31), encoded by 1590_._367_._peg_._2380.
- H2S2O3 + O-Acetyl-L-homoserine + trdrd → Acetate + H+ + Sulfite + Homocysteine + trdox in the cytosol. O-acetyl-L-homoserine acetate-lyase (L-homocysteine forming), encoded by 1590_._367_._peg_._1242.
- NAD + 3-Mercaptolactate ⇌ NADH + H+ + Mercaptopyruvate in the cytosol. 3-Mercaptolactate:NAD+ oxidoreductase (EC 1.1.1.27), encoded by 1590_._367_._peg_._1333 or 1590_._367_._peg_._1381 or 1590_._367_._peg_._1621 or 1590_._367_._peg_._2387 or 1590_._367_._peg_._867.
- Succinyl-CoA + L-Homoserine → CoA + O-Succinyl-L-homoserine in the cytosol. Succinyl-CoA:L-homoserine O-succinyltransferase (EC 2.3.1.46), encoded by 1590_._367_._peg_._1241.
- H2O + O-Succinyl-L-homoserine → NH3 + Succinate + H+ + 2-Oxobutyrate in the cytosol. O-Succinyl-L-homoserine succinate-lyase (deaminating; 2-oxobutanoate-forming) (EC 2.5.1.48, 4.3.1.-), encoded by 1590_._367_._peg_._2537.

Genes: 1590_._367_._peg_._1005, 1590_._367_._peg_._2775, 1590_._367_._peg_._2255, 1590_._367_._peg_._1242, 1590_._367_._peg_._2053, 1590_._367_._peg_._481, 1590_._367_._peg_._1004, 1590_._367_._peg_._2258, 1590_._367_._peg_._2537, 1590_._367_._peg_._2380, 1590_._367_._peg_._1333, 1590_._367_._peg_._1381, 1590_._367_._peg_._1621, 1590_._367_._peg_._2387, 1590_._367_._peg_._867, 1590_._367_._peg_._1341, 1590_._367_._peg_._1456, 1590_._367_._peg_._1241